AGORA2 Salmonella enterica subsp enterica serovar Enteritidis str 58 6482: Glycerophospholipid metabolism (part 1 of 2)
Organism: Salmonella enterica subsp enterica serovar Enteritidis str 58 6482
189 reactions and 26 genes.

1. 14-methyl-hexa-decanoyl-ACP[acyl-carrier-protein] transferase (AIHPDCOATA), EC 2.3.1.180
   14-methyl-hexa-decanoyl-ACP + Coenzyme A <-> acyl carrier protein + fa12coa,Anteiso-C17:0 CoA Anteisoheptadecanoyl-CoA  (cytosol)
   Genes: SEEE6482_RS31070
   MetaNetX MNXR53361

2. 2-methylbutanoyl-CoA[acyl-carrier-protein] transferase (2MBCOATA), EC 2.3.1.180
   2-methylbutanoyl-CoA(4-) + acyl carrier protein <-> 2-methylbutanoyl-ACP,2-methylbutyryl-ACP + Coenzyme A  (cytosol)
   Genes: SEEE6482_RS31070
   MetaNetX MNXR53357

3. 12-methyl-tetra-decanoyl-ACP[acyl-carrier-protein] transferase (AIPDCOATA), EC 2.3.1.180
   12-methyl-tetra-decanoyl-ACP + Coenzyme A <-> acyl carrier protein + fa4coa,Anteiso-C15:0 CoA Anteisopentadecanoyl-CoA  (cytosol)
   Genes: SEEE6482_RS31070
   MetaNetX MNXR53360

4. 2-methylpropionyl-CoA[acyl-carrier-protein] transferase (IBCOATA), EC 2.3.1.180
   acyl carrier protein + isobutyryl-CoA(4-) <-> 2-methylpropionyl-ACP,isobutyryl-ACP + Coenzyme A  (cytosol)
   Genes: SEEE6482_RS31070
   MetaNetX MNXR53359

5. 14-methyl-pentadecanoyl-ACP[acyl-carrier-protein] transferase (IHDCOATA), EC 2.3.1.180
   14-methyl-pentadecanoyl-ACP + Coenzyme A <-> acyl carrier protein + fa6coa,Iso-C16:0 CoA Isohexadecanoyl-CoA  (cytosol)
   Genes: SEEE6482_RS31070
   MetaNetX MNXR53365

6. 15-methyl-hexa-decanoyl-ACP[acyl-carrier-protein] transferase (IHPDCOATA), EC 2.3.1.180
   15-methyl-hexa-decanoyl-ACP + Coenzyme A <-> acyl carrier protein + fa11coa, Iso-C17:0 CoA Isoheptadecanoyl-CoA  (cytosol)
   Genes: SEEE6482_RS31070
   MetaNetX MNXR53363

7. 13-methyl-tetra-decanoyl-ACP[acyl-carrier-protein] transferase (IPDCOATA), EC 2.3.1.180
   13-methyl-tetra-decanoyl-ACP + Coenzyme A <-> acyl carrier protein + fa3coa,Iso-C15:0 CoA Isopentadecanoyl-CoA  (cytosol)
   Genes: SEEE6482_RS31070
   MetaNetX MNXR53362

8. 12-methyl-tridecanoyl-ACP[acyl-carrier-protein] transferase (ITDCOATA), EC 2.3.1.180
   12-methyl-tridecanoyl-ACP + Coenzyme A <-> acyl carrier protein + fa1coa,Iso-C14:0 CoA Isotetradecanoyl-CoA  (cytosol)
   Genes: SEEE6482_RS31070
   MetaNetX MNXR53364

9. 3-methylbutanoyl-CoA[acyl-carrier-protein] transferase (IVCOATA), EC 2.3.1.180
   acyl carrier protein + Isovaleryl-CoA <-> 3-methylbutanoyl-ACP,isovaleryl-ACP + Coenzyme A  (cytosol)
   Genes: SEEE6482_RS31070
   MetaNetX MNXR53358

10. hexadecanoyl-ACP[acyl-carrier-protein] transferase (PMTCOATA), EC 2.3.1.180
   Coenzyme A + Palmitoyl-ACP (n-C16:0ACP) <-> acyl carrier protein + Palmitoyl-CoA (n-C16:0CoA)  (cytosol)
   Genes: SEEE6482_RS31070
   MetaNetX MNXR78083

11. stearyl-ACP[acyl-carrier-protein] transferase (STCOATA), EC 2.3.1.180
   Coenzyme A + Octadecanoyl-ACP (n-C18:0ACP) <-> acyl carrier protein + Stearoyl-CoA (n-C18:0CoA)  (cytosol)
   Genes: SEEE6482_RS31070
   MetaNetX MNXR53368

12. tetradecanoyl-ACP[acyl-carrier-protein] transferase (TDCOATA), EC 2.3.1.180
   Coenzyme A + Myristoyl-ACP (n-C14:0ACP) <-> acyl carrier protein + Tetradecanoyl-CoA (n-C14:0CoA)  (cytosol)
   Genes: SEEE6482_RS31070
   MetaNetX MNXR53366

13. myristoyl-1-acylglycerol-3-phosphate O-acyltransferase (ACOAAGPAT140), EC 2.3.1.51
   1-tetradecanoyl-sn-glycerol 3-phosphate + Tetradecanoyl-CoA (n-C14:0CoA) -> Coenzyme A + 1,2-ditetradecanoyl-sn-glycerol 3-phosphate  (cytosol)
   Genes: SEEE6482_RS37055
   MetaNetX MNXR94333

14. CDP-diacylglycerol synthetase (n-C14:0) (DASYN140), EC 2.7.7.41
   CTP + proton + 1,2-ditetradecanoyl-sn-glycerol 3-phosphate -> CDP-1,2-ditetradecanoylglycerol + Diphosphate  (cytosol)
   Genes: SEEE6482_RS34070
   MetaNetX MNXR82152

15. CDP-Diacylglycerol pyrophostatase (n-C14:0) (CDAPPA140), EC 3.6.1.26
   CDP-1,2-ditetradecanoylglycerol + Water -> CMP + 2 proton + 1,2-ditetradecanoyl-sn-glycerol 3-phosphate  (cytosol)
   Genes: SEEE6482_RS33310
   MetaNetX MNXR81884

16. Phosphatidylglycerol synthase (n-C14:0) (PGSA140), EC 2.7.8.5
   CDP-1,2-ditetradecanoylglycerol + Glycerol 3-phosphate -> CMP + proton + Phosphatidylglycerophosphate (ditetradecanoyl, n-C14:0)  (cytosol)
   Genes: SEEE6482_RS28825
   MetaNetX MNXR69693

17. phosphatidylglycerol phosphate phosphatase (n-C14:0) (PGPP140), EC 3.1.3.27
   Water + Phosphatidylglycerophosphate (ditetradecanoyl, n-C14:0) -> Phosphatidylglycerol (ditetradecanoyl, n-C14:0) + hydrogenphosphate  (cytosol)
   Genes: SEEE6482_RS45310 or SEEE6482_RS41015
   MetaNetX MNXR94243

18. myristoyl-cardiolipin synthase (CLPNS140), EC 2.7.8.-
   2 Phosphatidylglycerol (ditetradecanoyl, n-C14:0) <-> cardiolipin (tetratetradecanoyl, n-C14:0) + Glycerol  (cytosol)
   Genes: SEEE6482_RS43645 or SEEE6482_RS40870
   MetaNetX MNXR94338

19. palmitoyl-cardiolipin synthase (CLPNS160), EC 2.7.8.-
   2 Phosphatidylglycerol (dihexadecanoyl, n-C16:0) <-> cardiolipin (tetrahexadecanoyl, n-C16:0) + Glycerol  (cytosol)
   Genes: SEEE6482_RS43645 or SEEE6482_RS40870
   MetaNetX MNXR80553

20. stearoyl-cardiolipin synthase (CLPNS180), EC 2.7.8.-
   2 Phosphatidylglycerol (dioctadecanoyl, n-C18:0) <-> cardiolipin (tetraoctadecanoyl, n-C18:0) + Glycerol  (cytosol)
   Genes: SEEE6482_RS40870 or SEEE6482_RS43645
   MetaNetX MNXR80555

21. anteisopentadecanoyl-cardiolipin synthase (CLPNSAI15), EC 2.7.8.-
   2 Phosphatidylglycerol (12-methyl-tetradecanoyl, anteiso-C15) <-> cardiolipin (12-methyl-tetradecanoyl, anteiso-C15) + Glycerol  (cytosol)
   Genes: SEEE6482_RS40870 or SEEE6482_RS43645
   MetaNetX MNXR80560

22. anteisoheptadecanoyl-cardiolipin synthase (CLPNSAI17), EC 2.7.8.-
   2 Phosphatidylglycerol (14-methyl-hexadecanoyl, anteiso-C17) <-> cardiolipin (14-methyl-hexadecanoyl, anteiso-C17) + Glycerol  (cytosol)
   Genes: SEEE6482_RS40870 or SEEE6482_RS43645
   MetaNetX MNXR80557

23. isotetradecanoyl-cardiolipin synthase (CLPNSI14), EC 2.7.8.-
   2 Phosphatidylglycerol (12-methyltridecanoyl, iso-C14) <-> cardiolipin (12-methyl-tridecanoyl, iso-C14) + Glycerol  (cytosol)
   Genes: SEEE6482_RS40870 or SEEE6482_RS43645
   MetaNetX MNXR80558

24. isopentadecanoyl-cardiolipin synthase (CLPNSI15), EC 2.7.8.-
   2 Phosphatidylglycerol (13-methyltetradecanoyl, iso-C15) <-> cardiolipin (13-methyl-tetradecanoyl, iso-C15) + Glycerol  (cytosol)
   Genes: SEEE6482_RS43645 or SEEE6482_RS40870
   MetaNetX MNXR80559

25. isohexadecanoyl-cardiolipin synthase (CLPNSI16), EC 2.7.8.-
   2 Phosphatidylglycerol (14-methylpentadecanoyl, iso-C16) <-> cardiolipin (14-methyl-pentadecanoyl, iso-C16) + Glycerol  (cytosol)
   Genes: SEEE6482_RS43645 or SEEE6482_RS40870
   MetaNetX MNXR80561

26. isoheptadecanoyl-cardiolipin synthase (CLPNSI17), EC 2.7.8.-
   2 Phosphatidylglycerol (15-methyl-hexadecanoyl, iso-C17) <-> cardiolipin (15-methyl-hexadecanoyl, iso-C17) + Glycerol  (cytosol)
   Genes: SEEE6482_RS43645 or SEEE6482_RS40870
   MetaNetX MNXR80556

27. Glycerol dehydrogenase (GLYCDx), EC 1.1.1.6
   Glycerol + Nicotinamide adenine dinucleotide -> glycerone + proton + Nicotinamide adenine dinucleotide - reduced  (cytosol)
   Genes: SEEE6482_RS44475 or SEEE6482_RS33535 or SEEE6482_RS31605
   MetaNetX MNXR69172

28. Glycerol Kinase (GLYK), EC 2.7.1.30
   ATP + Glycerol -> ADP + Glycerol 3-phosphate + proton  (cytosol)
   Genes: SEEE6482_RS33410
   Rhea 21647; KEGG R00847; MetaNetX MNXR100348

29. glycerol-3-phosphate acyltransferase (C12:0) (G3PAT120), EC 2.3.1.15
   Dodecanoyl-ACP (n-C12:0ACP) + Glycerol 3-phosphate -> 1-acyl-sn-glycerol 3-phosphate(2-) + acyl carrier protein  (cytosol)
   Genes: SEEE6482_RS27690 or (SEEE6482_RS31080 and SEEE6482_RS37225)
   MetaNetX MNXR55513

30. 1-tetradecanoyl-sn-glycerol 3-phosphate O-acyltransferase (n-C12:0) (AGPAT120), EC 2.3.1.51
   1-acyl-sn-glycerol 3-phosphate(2-) + Dodecanoyl-ACP (n-C12:0ACP) -> acyl carrier protein + 1,2-didodecanoyl-sn-glycerol 3-phosphate  (cytosol)
   Genes: SEEE6482_RS37055
   MetaNetX MNXR68311

31. CDP-diacylglycerol synthetase (n-C12:0) (DASYN120), EC 2.7.7.41
   CTP + proton + 1,2-didodecanoyl-sn-glycerol 3-phosphate -> CDP-1,2-didodecanoylglycerol + Diphosphate  (cytosol)
   Genes: SEEE6482_RS34070
   MetaNetX MNXR68647

32. CDP-Diacylglycerol pyrophostatase (n-C12:0) (CDAPPA120), EC 3.6.1.26
   CDP-1,2-didodecanoylglycerol + Water -> CMP + 2 proton + 1,2-didodecanoyl-sn-glycerol 3-phosphate  (cytosol)
   Genes: SEEE6482_RS33310
   MetaNetX MNXR68488

33. Phosphatidylglycerol synthase (n-C12:0) (PGSA120), EC 2.7.8.5
   CDP-1,2-didodecanoylglycerol + Glycerol 3-phosphate -> CMP + proton + Phosphatidylglycerophosphate (didodecanoyl, n-C12:0)  (cytosol)
   Genes: SEEE6482_RS28825
   MetaNetX MNXR69692

34. phosphatidylglycerol phosphate phosphatase (n-C14:0) (PGPP120), EC 3.1.3.27
   Water + Phosphatidylglycerophosphate (didodecanoyl, n-C12:0) -> Phosphatidylglycerol (didodecanoyl, n-C12:0) + hydrogenphosphate  (cytosol)
   Genes: SEEE6482_RS45310 or SEEE6482_RS41015
   MetaNetX MNXR69680

35. Phosphatidylserine syntase (n-C12:0) (PSSA120), EC 2.7.8.8
   CDP-1,2-didodecanoylglycerol + L-serine -> CMP + proton + phosphatidylserine (didodecanoyl, n-C12:0)  (cytosol)
   Genes: SEEE6482_RS37820
   MetaNetX MNXR69812

36. Phosphatidylserine decarboxylase (n-C12:0) (PSD120), EC 4.1.1.65
   proton + phosphatidylserine (didodecanoyl, n-C12:0) -> Carbon dioxide + phosphatidylethanolamine (didodecanoyl, n-C12:0)  (cytosol)
   Genes: SEEE6482_RS27160
   MetaNetX MNXR84034

37. Lysophospholipase L1 (2-acylglycerophosphotidate, n-C12:0) (LPLIPAL1A120), EC 3.1.1.5
   1-acyl-sn-glycerol 3-phosphate(2-) + Water -> laurate + Glycerol 3-phosphate + proton  (cytosol)
   Genes: SEEE6482_RS25735
   MetaNetX MNXR3269

38. glycerol-3-phosphate acyltransferase (C14:0) (G3PAT140), EC 2.3.1.15
   Glycerol 3-phosphate + Myristoyl-ACP (n-C14:0ACP) -> 1-tetradecanoyl-sn-glycerol 3-phosphate + acyl carrier protein  (cytosol)
   Genes: SEEE6482_RS27690 or (SEEE6482_RS31080 and SEEE6482_RS37225)
   MetaNetX MNXR69065

39. 1-tetradecanoyl-sn-glycerol 3-phosphate O-acyltransferase (n-C14:0) (AGPAT140), EC 2.3.1.51
   1-tetradecanoyl-sn-glycerol 3-phosphate + Myristoyl-ACP (n-C14:0ACP) -> acyl carrier protein + 1,2-ditetradecanoyl-sn-glycerol 3-phosphate  (cytosol)
   Genes: SEEE6482_RS37055
   MetaNetX MNXR81582

40. Lysophospholipase L1 (2-acylglycerophosphotidate, n-C14:0) (LPLIPAL1A140), EC 3.1.1.5
   1-tetradecanoyl-sn-glycerol 3-phosphate + Water -> Glycerol 3-phosphate + proton + tetradecanoate (n-C14:0)  (cytosol)
   Genes: SEEE6482_RS25735
   MetaNetX MNXR3270

41. glycerol-3-phosphate acyltransferase (C14:1) (G3PAT141), EC 2.3.1.15
   Glycerol 3-phosphate + cis-tetradec-7-enoyl-[acyl-carrier protein] (n-C14:1) -> 1-tetradec-7-enoyl-sn-glycerol 3-phosphate + acyl carrier protein  (cytosol)
   Genes: SEEE6482_RS27690 or (SEEE6482_RS37225 and SEEE6482_RS31080)
   MetaNetX MNXR69066

42. 1-tetradec-7-enoyl-sn-glycerol 3-phosphate O-acyltransferase (n-C14:1) (AGPAT141), EC 2.3.1.51
   1-tetradec-7-enoyl-sn-glycerol 3-phosphate + cis-tetradec-7-enoyl-[acyl-carrier protein] (n-C14:1) -> acyl carrier protein + 1,2-ditetradec-7-enoyl-sn-glycerol 3-phosphate  (cytosol)
   Genes: SEEE6482_RS37055
   MetaNetX MNXR68313

43. CDP-diacylglycerol synthetase (n-C14:1) (DASYN141), EC 2.7.7.41
   CTP + proton + 1,2-ditetradec-7-enoyl-sn-glycerol 3-phosphate -> CDP-1,2-ditetradec-7-enoylglycerol + Diphosphate  (cytosol)
   Genes: SEEE6482_RS34070
   MetaNetX MNXR68649

44. CDP-Diacylglycerol pyrophostatase (n-C14:1) (CDAPPA141), EC 3.6.1.26
   CDP-1,2-ditetradec-7-enoylglycerol + Water -> CMP + 2 proton + 1,2-ditetradec-7-enoyl-sn-glycerol 3-phosphate  (cytosol)
   Genes: SEEE6482_RS33310
   MetaNetX MNXR68490

45. Phosphatidylglycerol synthase (n-C14:1) (PGSA141), EC 2.7.8.5
   CDP-1,2-ditetradec-7-enoylglycerol + Glycerol 3-phosphate -> CMP + proton + Phosphatidylglycerophosphate (ditetradec-7-enoyl, n-C14:1)  (cytosol)
   Genes: SEEE6482_RS28825
   MetaNetX MNXR69694

46. phosphatidylglycerol phosphate phosphatase (n-C14:1) (PGPP141), EC 3.1.3.27
   Water + Phosphatidylglycerophosphate (ditetradec-7-enoyl, n-C14:1) -> Phosphatidylglycerol (ditetradec-7-enoyl, n-C14:1) + hydrogenphosphate  (cytosol)
   Genes: SEEE6482_RS45310 or SEEE6482_RS41015
   MetaNetX MNXR94244

47. Phosphatidylserine syntase (n-C14:1) (PSSA141), EC 2.7.8.8
   CDP-1,2-ditetradec-7-enoylglycerol + L-serine -> CMP + proton + phosphatidylserine (ditetradec-7-enoyl, n-C14:1)  (cytosol)
   Genes: SEEE6482_RS37820
   MetaNetX MNXR69814

48. Phosphatidylserine decarboxylase (n-C14:1) (PSD141), EC 4.1.1.65
   proton + phosphatidylserine (ditetradec-7-enoyl, n-C14:1) -> Carbon dioxide + phosphatidylethanolamine (ditetradec-7-enoyl, n-C14:1)  (cytosol)
   Genes: SEEE6482_RS27160
   MetaNetX MNXR94266

49. Lysophospholipase L1 (2-acylglycerophosphotidate, n-C14:1) (LPLIPAL1A141), EC 3.1.1.5
   1-tetradec-7-enoyl-sn-glycerol 3-phosphate + Water -> Glycerol 3-phosphate + proton + tetradecenoate (n-C14:1)  (cytosol)
   Genes: SEEE6482_RS25735
   MetaNetX MNXR69333

50. glycerol-3-phosphate acyltransferase (C16:0) (G3PAT160), EC 2.3.1.15
   Glycerol 3-phosphate + Palmitoyl-ACP (n-C16:0ACP) -> 1-hexadecanoyl-sn-glycerol 3-phosphate + acyl carrier protein  (cytosol)
   Genes: SEEE6482_RS27690 or (SEEE6482_RS37225 and SEEE6482_RS31080)
   MetaNetX MNXR69067

51. palmitoyl-1-acylglycerol-3-phosphate O-acyltransferase (ACOAAGPAT160), EC 2.3.1.51
   1-hexadecanoyl-sn-glycerol 3-phosphate + Palmitoyl-CoA (n-C16:0CoA) -> Coenzyme A + 1,2-dihexadecanoyl-sn-glycerol 3-phosphate  (cytosol)
   Genes: SEEE6482_RS37055
   MetaNetX MNXR94332

52. CDP-diacylglycerol synthetase (n-C16:0) (DASYN160), EC 2.7.7.41
   CTP + proton + 1,2-dihexadecanoyl-sn-glycerol 3-phosphate -> CDP-1,2-dihexadecanoylglycerol + Diphosphate  (cytosol)
   Genes: SEEE6482_RS34070
   MetaNetX MNXR82153

53. CDP-Diacylglycerol pyrophostatase (n-C16:0) (CDAPPA160), EC 3.6.1.26
   CDP-1,2-dihexadecanoylglycerol + Water -> CMP + 2 proton + 1,2-dihexadecanoyl-sn-glycerol 3-phosphate  (cytosol)
   Genes: SEEE6482_RS33310
   MetaNetX MNXR81885

54. Phosphatidylglycerol synthase (n-C16:0) (PGSA160), EC 2.7.8.5
   CDP-1,2-dihexadecanoylglycerol + Glycerol 3-phosphate -> CMP + proton + Phosphatidylglycerophosphate (dihexadecanoyl, n-C16:0)  (cytosol)
   Genes: SEEE6482_RS28825
   MetaNetX MNXR69695

55. phosphatidylglycerol phosphate phosphatase (n-C16:0) (PGPP160), EC 3.1.3.27
   Water + Phosphatidylglycerophosphate (dihexadecanoyl, n-C16:0) -> Phosphatidylglycerol (dihexadecanoyl, n-C16:0) + hydrogenphosphate  (cytosol)
   Genes: SEEE6482_RS45310 or SEEE6482_RS41015
   MetaNetX MNXR69683

56. Phosphatidylserine syntase (n-C16:0) (PSSA160), EC 2.7.8.8
   CDP-1,2-dihexadecanoylglycerol + L-serine -> CMP + proton + phosphatidylserine (dihexadecanoyl, n-C16:0)  (cytosol)
   Genes: SEEE6482_RS37820
   MetaNetX MNXR69815

57. Phosphatidylserine decarboxylase (n-C16:0) (PSD160), EC 4.1.1.65
   proton + phosphatidylserine (dihexadecanoyl, n-C16:0) -> Carbon dioxide + phosphatidylethanolamine (dihexadecanoyl, n-C16:0)  (cytosol)
   Genes: SEEE6482_RS27160
   MetaNetX MNXR69804

58. 1-hexadecanoyl-sn-glycerol 3-phosphate O-acyltransferase (n-C16:0) (AGPAT160), EC 2.3.1.51
   1-hexadecanoyl-sn-glycerol 3-phosphate + Palmitoyl-ACP (n-C16:0ACP) -> acyl carrier protein + 1,2-dihexadecanoyl-sn-glycerol 3-phosphate  (cytosol)
   Genes: SEEE6482_RS37055
   MetaNetX MNXR81583

59. Lysophospholipase L1 (2-acylglycerophosphotidate, n-C16:0) (LPLIPAL1A160), EC 3.1.1.5
   1-hexadecanoyl-sn-glycerol 3-phosphate + Water -> Glycerol 3-phosphate + proton + Hexadecanoate (n-C16:0)  (cytosol)
   Genes: SEEE6482_RS25735
   MetaNetX MNXR69334

60. glycerol-3-phosphate acyltransferase (C16:1) (G3PAT161), EC 2.3.1.15
   Glycerol 3-phosphate + cis-hexadec-9-enoyl-[acyl-carrier protein] (n-C16:1) -> 1-hexadec-9-enoyl-sn-glycerol 3-phosphate + acyl carrier protein  (cytosol)
   Genes: SEEE6482_RS27690 or (SEEE6482_RS37225 and SEEE6482_RS31080)
   MetaNetX MNXR82925

61. 1-hexadec-7-enoyl-sn-glycerol 3-phosphate O-acyltransferase (n-C16:1) (AGPAT161), EC 2.3.1.51
   1-hexadec-9-enoyl-sn-glycerol 3-phosphate + cis-hexadec-9-enoyl-[acyl-carrier protein] (n-C16:1) -> acyl carrier protein + 1,2-dihexadec-9-enoyl-sn-glycerol 3-phosphate  (cytosol)
   Genes: SEEE6482_RS37055
   MetaNetX MNXR81585

62. CDP-diacylglycerol synthetase (n-C16:1) (DASYN161), EC 2.7.7.41
   CTP + proton + 1,2-dihexadec-9-enoyl-sn-glycerol 3-phosphate -> CDP-1,2-dihexadec-9-enoylglycerol + Diphosphate  (cytosol)
   Genes: SEEE6482_RS34070
   MetaNetX MNXR68652

63. CDP-Diacylglycerol pyrophostatase (n-C16:1) (CDAPPA161), EC 3.6.1.26
   CDP-1,2-dihexadec-9-enoylglycerol + Water -> CMP + 2 proton + 1,2-dihexadec-9-enoyl-sn-glycerol 3-phosphate  (cytosol)
   Genes: SEEE6482_RS33310
   MetaNetX MNXR68493

64. Phosphatidylglycerol synthase (n-C16:1) (PGSA161), EC 2.7.8.5
   CDP-1,2-dihexadec-9-enoylglycerol + Glycerol 3-phosphate -> CMP + proton + Phosphatidylglycerophosphate (dihexadec-9-enoyl, n-C16:1)  (cytosol)
   Genes: SEEE6482_RS28825
   MetaNetX MNXR69697

65. phosphatidylglycerol phosphate phosphatase (n-C16:1) (PGPP161), EC 3.1.3.27
   Water + Phosphatidylglycerophosphate (dihexadec-9-enoyl, n-C16:1) -> Phosphatidylglycerol (dihexadec-9-enoyl, n-C16:1) + hydrogenphosphate  (cytosol)
   Genes: SEEE6482_RS45310 or SEEE6482_RS41015
   MetaNetX MNXR69685

66. Phosphatidylserine syntase (n-C16:1) (PSSA161), EC 2.7.8.8
   CDP-1,2-dihexadec-9-enoylglycerol + L-serine -> CMP + proton + phosphatidylserine (dihexadec-9-enoyl, n-C16:1)  (cytosol)
   Genes: SEEE6482_RS37820
   MetaNetX MNXR69816

67. Phosphatidylserine decarboxylase (n-C16:1) (PSD161), EC 4.1.1.65
   proton + phosphatidylserine (dihexadec-9-enoyl, n-C16:1) -> Carbon dioxide + phosphatidylethanolamine (dihexadec-9enoyl, n-C16:1)  (cytosol)
   Genes: SEEE6482_RS27160
   MetaNetX MNXR84036

68. Lysophospholipase L1 (2-acylglycerophosphotidate, n-C16:1) (LPLIPAL1A161), EC 3.1.1.5
   1-hexadec-9-enoyl-sn-glycerol 3-phosphate + Water -> Glycerol 3-phosphate + proton + Hexadecenoate (n-C16:1)  (cytosol)
   Genes: SEEE6482_RS25735
   MetaNetX MNXR80380

69. glycerol-3-phosphate acyltransferase (C18:0) (G3PAT180), EC 2.3.1.15
   Glycerol 3-phosphate + Octadecanoyl-ACP (n-C18:0ACP) -> 1-octadecanoyl-sn-glycerol 3-phosphate + acyl carrier protein  (cytosol)
   Genes: SEEE6482_RS27690 or (SEEE6482_RS37225 and SEEE6482_RS31080)
   MetaNetX MNXR82926

70. stearoyl-1-acylglycerol-3-phosphate O-acyltransferase (ACOAAGPAT180), EC 2.3.1.51
   1-octadecanoyl-sn-glycerol 3-phosphate + Stearoyl-CoA (n-C18:0CoA) -> Coenzyme A + 1,2-dioctadecanoyl-sn-glycerol 3-phosphate  (cytosol)
   Genes: SEEE6482_RS37055
   MetaNetX MNXR94334

71. CDP-diacylglycerol synthetase (n-C18:0) (DASYN180), EC 2.7.7.41
   CTP + proton + 1,2-dioctadecanoyl-sn-glycerol 3-phosphate -> CDP-1,2-dioctadecanoylglycerol + Diphosphate  (cytosol)
   Genes: SEEE6482_RS34070
   MetaNetX MNXR82154

72. CDP-Diacylglycerol pyrophostatase (n-C18:0) (CDAPPA180), EC 3.6.1.26
   CDP-1,2-dioctadecanoylglycerol + Water -> CMP + 2 proton + 1,2-dioctadecanoyl-sn-glycerol 3-phosphate  (cytosol)
   Genes: SEEE6482_RS33310
   MetaNetX MNXR81886

73. Phosphatidylglycerol synthase (n-C18:0) (PGSA180), EC 2.7.8.5
   CDP-1,2-dioctadecanoylglycerol + Glycerol 3-phosphate -> CMP + proton + Phosphatidylglycerophosphate (dioctadecanoyl, n-C18:0)  (cytosol)
   Genes: SEEE6482_RS28825
   MetaNetX MNXR69698

74. phosphatidylglycerol phosphate phosphatase (n-C18:0) (PGPP180), EC 3.1.3.27
   Water + Phosphatidylglycerophosphate (dioctadecanoyl, n-C18:0) -> Phosphatidylglycerol (dioctadecanoyl, n-C18:0) + hydrogenphosphate  (cytosol)
   Genes: SEEE6482_RS45310 or SEEE6482_RS41015
   MetaNetX MNXR69686

75. Phosphatidylserine syntase (n-C18:0) (PSSA180), EC 2.7.8.8
   CDP-1,2-dioctadecanoylglycerol + L-serine -> CMP + proton + phosphatidylserine (dioctadecanoyl, n-C18:0)  (cytosol)
   Genes: SEEE6482_RS37820
   MetaNetX MNXR69817

76. Phosphatidylserine decarboxylase (n-C18:0) (PSD180), EC 4.1.1.65
   proton + phosphatidylserine (dioctadecanoyl, n-C18:0) -> Carbon dioxide + phosphatidylethanolamine (dioctadecanoyl, n-C18:0)  (cytosol)
   Genes: SEEE6482_RS27160
   MetaNetX MNXR69806

77. 1-octadecanoyl-sn-glycerol 3-phosphate O-acyltransferase (n-C18:0) (AGPAT180), EC 2.3.1.51
   1-octadecanoyl-sn-glycerol 3-phosphate + Octadecanoyl-ACP (n-C18:0ACP) -> acyl carrier protein + 1,2-dioctadecanoyl-sn-glycerol 3-phosphate  (cytosol)
   Genes: SEEE6482_RS37055
   MetaNetX MNXR81586

78. Lysophospholipase L1 (2-acylglycerophosphotidate, n-C18:0) (LPLIPAL1A180), EC 3.1.1.5
   1-octadecanoyl-sn-glycerol 3-phosphate + Water -> Glycerol 3-phosphate + proton + octadecanoate (n-C18:0)  (cytosol)
   Genes: SEEE6482_RS25735
   MetaNetX MNXR69336

79. glycerol-3-phosphate acyltransferase (C18:1) (G3PAT181), EC 2.3.1.15
   Glycerol 3-phosphate + cis-octadec-11-enoyl-[acyl-carrier protein] (n-C18:1) -> 1-octadec-11-enoyl-sn-glycerol 3-phosphate + acyl carrier protein  (cytosol)
   Genes: SEEE6482_RS27690 or (SEEE6482_RS31080 and SEEE6482_RS37225)
   MetaNetX MNXR82928

80. 1-octadec-7-enoyl-sn-glycerol 3-phosphate O-acyltransferase (n-C18:1) (AGPAT181), EC 2.3.1.51
   1-octadec-11-enoyl-sn-glycerol 3-phosphate + cis-octadec-11-enoyl-[acyl-carrier protein] (n-C18:1) -> acyl carrier protein + 1,2-dioctadec-11-enoyl-sn-glycerol 3-phosphate  (cytosol)
   Genes: SEEE6482_RS37055
   MetaNetX MNXR81588

81. CDP-diacylglycerol synthetase (n-C18:1) (DASYN181), EC 2.7.7.41
   CTP + proton + 1,2-dioctadec-11-enoyl-sn-glycerol 3-phosphate -> CDP-1,2-dioctadec-11-enoylglycerol + Diphosphate  (cytosol)
   Genes: SEEE6482_RS34070
   MetaNetX MNXR68654

82. CDP-Diacylglycerol pyrophostatase (n-C18:1) (CDAPPA181), EC 3.6.1.26
   CDP-1,2-dioctadec-11-enoylglycerol + Water -> CMP + 2 proton + 1,2-dioctadec-11-enoyl-sn-glycerol 3-phosphate  (cytosol)
   Genes: SEEE6482_RS33310
   MetaNetX MNXR68495

83. Phosphatidylglycerol synthase (n-C18:1) (PGSA181), EC 2.7.8.5
   CDP-1,2-dioctadec-11-enoylglycerol + Glycerol 3-phosphate -> CMP + proton + Phosphatidylglycerophosphate (dioctadec-11-enoyl, n-C18:1)  (cytosol)
   Genes: SEEE6482_RS28825
   MetaNetX MNXR69699

84. phosphatidylglycerol phosphate phosphatase (n-C18:1) (PGPP181), EC 3.1.3.27
   Water + Phosphatidylglycerophosphate (dioctadec-11-enoyl, n-C18:1) -> Phosphatidylglycerol (dioctadec-11-enoyl, n-C18:1) + hydrogenphosphate  (cytosol)
   Genes: SEEE6482_RS45310 or SEEE6482_RS41015
   MetaNetX MNXR69687

85. Phosphatidylserine syntase (n-C18:1) (PSSA181), EC 2.7.8.8
   CDP-1,2-dioctadec-11-enoylglycerol + L-serine -> CMP + proton + phosphatidylserine (dioctadec-11-enoyl, n-C18:1)  (cytosol)
   Genes: SEEE6482_RS37820
   MetaNetX MNXR69818

86. Phosphatidylserine decarboxylase (n-C18:1) (PSD181), EC 4.1.1.65
   proton + phosphatidylserine (dioctadec-11-enoyl, n-C18:1) -> Carbon dioxide + phosphatidylethanolamine (dioctadec-11-enoyl, n-C18:1)  (cytosol)
   Genes: SEEE6482_RS27160
   MetaNetX MNXR69807

87. Lysophospholipase L1 (2-acylglycerophosphotidate, n-C18:1) (LPLIPAL1A181), EC 3.1.1.5
   1-octadec-11-enoyl-sn-glycerol 3-phosphate + Water -> Glycerol 3-phosphate + proton + octadecenoate (n-C18:1)  (cytosol)
   Genes: SEEE6482_RS25735
   MetaNetX MNXR69337

88. anteisopentadecanoyl-glycerol-3-phosphate O-acyltransferase (G3PATAI15), EC 2.3.1.15
   fa4coa,Anteiso-C15:0 CoA Anteisopentadecanoyl-CoA + Glycerol 3-phosphate + proton -> 1-anteisopentadecanoyl-sn-glycerol 3-phosphate (12-methyl-tetradecanoyl, anteiso-C15) + Coenzyme A  (cytosol)
   Genes: SEEE6482_RS27690 or (SEEE6482_RS31080 and SEEE6482_RS37225)
   MetaNetX MNXR28666

89. anteisopentadecanoyl-1-acylglycerol-3-phosphate O-acyltransferase (ACOAAGPATAI15), EC 2.3.1.51
   1-anteisopentadecanoyl-sn-glycerol 3-phosphate (12-methyl-tetradecanoyl, anteiso-C15) + fa4coa,Anteiso-C15:0 CoA Anteisopentadecanoyl-CoA -> Coenzyme A + proton + 1,2-dianteisopentadecanoyl-sn-glycerol 3-phosphate (12-methyl-tetradecanoyl, anteiso-C15)  (cytosol)
   Genes: SEEE6482_RS37055
   MetaNetX MNXR28675

90. anteisopentadecanoyl-phosphatidate cytidylyltransferase (DASYNAI15), EC 2.7.7.41
   CTP + proton + 1,2-dianteisopentadecanoyl-sn-glycerol 3-phosphate (12-methyl-tetradecanoyl, anteiso-C15) -> CDP-1,2-dianteisopentadecanoylglycerol (12-methyl-tetradecanoyl, anteiso-C15) + Diphosphate  (cytosol)
   Genes: SEEE6482_RS34070
   MetaNetX MNXR80505

91. anteisopentadecanoyl-CDPdiacylglycerolsn-glycerol-3-phosphate 3-phosphatidyltransferase (PGSAAI15), EC 2.7.8.5
   CDP-1,2-dianteisopentadecanoylglycerol (12-methyl-tetradecanoyl, anteiso-C15) + Glycerol 3-phosphate -> CMP + proton + Phosphatidylglycerophosphate (12-methyl-tetradecanoyl, anteiso-C15)  (cytosol)
   Genes: SEEE6482_RS28825
   MetaNetX MNXR28720

92. anteisopentadecanoyl-Phosphatidylglycerophosphate phosphohydrolase (PGPPAI15), EC 3.1.3.27
   Water + Phosphatidylglycerophosphate (12-methyl-tetradecanoyl, anteiso-C15) -> Phosphatidylglycerol (12-methyl-tetradecanoyl, anteiso-C15) + hydrogenphosphate  (cytosol)
   Genes: SEEE6482_RS45310 or SEEE6482_RS41015
   MetaNetX MNXR28726

93. anteisopentadecanoyl-CDPdiacylglycerol-serine O-phosphatidyltransferase (PSSAAI15), EC 2.7.8.8
   CDP-1,2-dianteisopentadecanoylglycerol (12-methyl-tetradecanoyl, anteiso-C15) + L-serine -> CMP + proton + Phosphatidylserine (12-methyl-tetradecanoyl, anteiso-C15)  (cytosol)
   Genes: SEEE6482_RS37820
   MetaNetX MNXR28687

94. anteisopentadecanoyl-phosphatidylserine decarboxylase (PSDAI15), EC 4.1.1.65
   proton + Phosphatidylserine (12-methyl-tetradecanoyl, anteiso-C15) -> Carbon dioxide + Phosphatidylethanolamine (12-methyl-tetradecanoyl, anteiso-C15)  (cytosol)
   Genes: SEEE6482_RS27160
   MetaNetX MNXR28693

95. anteisoheptadecanoyl-glycerol-3-phosphate O-acyltransferase (G3PATAI17), EC 2.3.1.15
   fa12coa,Anteiso-C17:0 CoA Anteisoheptadecanoyl-CoA + Glycerol 3-phosphate -> 1-anteisoheptadecanoyl-sn-glycerol 3-phosphate (14-methyl-hexadecanoyl, anteiso-C17) + Coenzyme A  (cytosol)
   Genes: SEEE6482_RS27690 or (SEEE6482_RS31080 and SEEE6482_RS37225)
   MetaNetX MNXR28663

96. anteisoheptadecanoyl-1-acylglycerol-3-phosphate O-acyltransferase (ACOAAGPATAI17), EC 2.3.1.51
   1-anteisoheptadecanoyl-sn-glycerol 3-phosphate (14-methyl-hexadecanoyl, anteiso-C17) + fa12coa,Anteiso-C17:0 CoA Anteisoheptadecanoyl-CoA -> Coenzyme A + 1,2-dianteisoheptadecanoyl-sn-glycerol 3-phosphate (14-methyl-hexadecanoyl, anteiso-C17)  (cytosol)
   Genes: SEEE6482_RS37055
   MetaNetX MNXR28671

97. anteisoheptadecanoyl-phosphatidate cytidylyltransferase (DASYNAI17), EC 2.7.7.41
   CTP + proton + 1,2-dianteisoheptadecanoyl-sn-glycerol 3-phosphate (14-methyl-hexadecanoyl, anteiso-C17) -> CDP-1,2-dianteisoheptadecanoylglycerol (14-methyl-hexadecanoyl, anteiso-C17) + Diphosphate  (cytosol)
   Genes: SEEE6482_RS34070
   MetaNetX MNXR80502

98. anteisoheptadecanoyl-CDPdiacylglycerolsn-glycerol-3-phosphate 3-phosphatidyltransferase (PGSAAI17), EC 2.7.8.5
   CDP-1,2-dianteisoheptadecanoylglycerol (14-methyl-hexadecanoyl, anteiso-C17) + Glycerol 3-phosphate -> CMP + proton + Phosphatidylglycerophosphate (14-methyl-hexadecanoyl, anteiso-C17)  (cytosol)
   Genes: SEEE6482_RS28825
   MetaNetX MNXR28717